# Cardiolipin Biosynthesis CL(18:2(9Z,12Z)/22:5(4Z,7Z,10Z,13Z,16Z)/20:2(11Z,14Z)/18:0) (SMP0218592)

Organism: Homo sapiens
Category: Metabolite Pathway / Metabolic

## Description
Cardiolipin (CL) is an important component of the inner mitochondrial membrane where it constitutes about 20% of the total lipid composition. It is essential for the optimal function of numerous enzymes that are involved in mitochondrial energy metabolism (Wikipedia). Cardiolipin biosynthesis occurs mainly in the mitochondria, but there also exists an alternative synthesis route for CDP-diacylglycerol that takes place in the endoplasmic reticulum. This second route may supplement this pathway. All membrane-localized enzymes are coloured dark green in the image. First, dihydroxyacetone phosphate (or glycerone phosphate) from glycolysis is used by the cytosolic enzyme glycerol-3-phosphate dehydrogenase [NAD(+)] to synthesize sn-glycerol 3-phosphate. Second, the mitochondrial outer membrane enzyme glycerol-3-phosphate acyltransferase esterifies an acyl-group to the sn-1 position of sn-glycerol 3-phosphate to form 1-acyl-sn-glycerol 3-phosphate (lysophosphatidic acid or LPA). Third, the enzyme 1-acyl-sn-glycerol-3-phosphate acyltransferase converts LPA into phosphatidic acid (PA or 1,2-diacyl-sn-glycerol 3-phosphate) by esterifying an acyl-group to the sn-2 position of the glycerol backbone. PA is then transferred to the inner mitochondrial membrane to continue cardiolipin synthesis. Fourth, magnesium-dependent phosphatidate cytidylyltransferase catalyzes the conversion of PA into CDP-diacylglycerol. Fifth, CDP-diacylglycerol--glycerol-3-phosphate 3-phosphatidyltransferase synthesizes phosphatidylglycerophosphate (PGP). Sixth, phosphatidylglycerophosphatase and protein-tyrosine phosphatase dephosphorylates PGP to form phosphatidylglycerol (PG). Last, cardiolipin synthase catalyzes the synthesis of cardiolipin by transferring a phosphatidyl group from a second CDP-diacylglycerol to PG. It requires a divalent metal cation cofactor.

## References
PMID 16678169, PMID 21173190, PMID 22409430, PMID 18238778, PMID 24549054, PMID 7772607, PMID 14702039, PMID 17974005